A KEGG organism pathway
Organism: Oceanicola sp. D3 (Prokaryotes > Bacteria > Alphaproteobacteria > Oceanicola)
Derived from the reference map by orthology, which does not show that the pathway is active here.
Only part of this genome's gene assignments is listed here. (part 7 of 8)

Further reactions:
  2,4,6/3,5-Pentahydroxycyclohexanone <=> 3D-3,5/4-Trihydroxycyclohexane-1,2-dione. 2,4,6/3,5-Pentahydroxycyclohexanone <=> 3D-3,5/4-Trihydroxycyclohexane-1,2-dione + H2O (R02782, EC 4.2.1.44). Catalysed by inosose dehydratase: iolE (FHY55_13770), iolE (FHY55_16045).
  3D-3,5/4-Trihydroxycyclohexane-1,2-dione <=> 5-Deoxy-D-glucuronate. 3D-3,5/4-Trihydroxycyclohexane-1,2-dione + H2O <=> 5-Deoxy-D-glucuronate (R08603, EC 3.7.1.22). Catalysed by 3D-(3,5/4)-trihydroxycyclohexane-1,2-dione acylhydrolase (decyclizing): iolD (FHY55_16050).
  5-Deoxy-D-glucuronate <=> 2-Deoxy-5-keto-D-gluconic acid (R08503, EC 5.3.1.30). Catalysed by 5-deoxy-glucuronate isomerase: iolB (FHY55_16040).
  Menaquinone <=> Menaquinol. Menaquinone + H+ + NADH <=> Menaquinol + NAD+ (R02964, EC 1.6.5.2). Catalysed by NAD(P)H dehydrogenase (quinone): wrbA (FHY55_04110).
  3,4-Dihydroxybenzoate <=> 4-Carboxy-2-hydroxymuconate semialdehyde. 3,4-Dihydroxybenzoate + Oxygen <=> 4-Carboxy-2-hydroxymuconate semialdehyde (R01632, EC 1.13.11.8). Catalysed by protocatechuate 4,5-dioxygenase, alpha chain: FHY55_07530, ligA (FHY55_07565), FHY55_12785; protocatechuate 4,5-dioxygenase, beta chain: FHY55_07525, FHY55_07570, FHY55_12780.
  4-Hydroxybenzoate <=> 3,4-Dihydroxybenzoate. 4-Hydroxybenzoate + Oxygen + NADPH + H+ <=> 3,4-Dihydroxybenzoate + NADP+ + H2O (R01298, EC 1.14.13.2). Catalysed by p-hydroxybenzoate 3-monooxygenase: pobA (FHY55_06300).
  2-Polyprenyl-6-methoxy-1,4-benzoquinone <=> 2-Polyprenyl-3-methyl-6-methoxy-1,4-benzoquinone. 2-Polyprenyl-6-methoxy-1,4-benzoquinone + S-Adenosyl-L-methionine <=> 2-Polyprenyl-3-methyl-6-methoxy-1,4-benzoquinone + S-Adenosyl-L-homocysteine (R08774). Catalysed by demethylmenaquinone methyltransferase / 2-methoxy-6-polyprenyl-1,4-benzoquinol methylase: ubiE.
  Links Ubiquinol and Ubiquinone. 2 Ubiquinol + Oxygen + 4 H+ <=> 2 Ubiquinone + 2 H2O + 4 H+ (R11325, EC 7.1.1.7). Catalysed by cytochrome bd ubiquinol oxidase subunit I: FHY55_18660; cytochrome bd ubiquinol oxidase subunit II: cydB (FHY55_18665).
  meso-2,6-Diaminoheptanedioate <=> UDP-N-acetylmuramoyl-L-alanyl-gamma-D-glutamyl-meso-2,6-diaminopimelate. ATP + UDP-N-acetylmuramoyl-L-alanyl-D-glutamate + meso-2,6-Diaminoheptanedioate <=> ADP + Orthophosphate + UDP-N-acetylmuramoyl-L-alanyl-gamma-D-glutamyl-meso-2,6-diaminopimelate (R02788, EC 6.3.2.13). Catalysed by UDP-N-acetylmuramoyl-L-alanyl-D-glutamate--2,6-diaminopimelate ligase: FHY55_14275.
  UDP-N-acetylmuramoyl-L-alanyl-gamma-D-glutamyl-meso-2,6-diaminopimelate <=> UDP-N-acetylmuramoyl-L-alanyl-D-glutamyl-6-carboxy-L-lysyl-D-alanyl-D-alanine. ATP + UDP-N-acetylmuramoyl-L-alanyl-gamma-D-glutamyl-meso-2,6-diaminopimelate + D-Alanyl-D-alanine <=> ADP + Orthophosphate + UDP-N-acetylmuramoyl-L-alanyl-D-glutamyl-6-carboxy-L-lysyl-D-alanyl-D-alanine (R04617, EC 6.3.2.10). Catalysed by UDP-N-acetylmuramoyl-tripeptide--D-alanyl-D-alanine ligase: murF (FHY55_14270).
  UDP-N-acetylmuramoyl-L-alanyl-D-glutamyl-6-carboxy-L-lysyl-D-alanyl-D-alanine <=> Undecaprenyl-diphospho-N-acetylmuramoyl-L-alanyl-D-glutamyl-meso-2,6-diaminopimeloyl-D-alanyl-D-alanine. UDP-N-acetylmuramoyl-L-alanyl-D-glutamyl-6-carboxy-L-lysyl-D-alanyl-D-alanine + di-trans,poly-cis-Undecaprenyl phosphate <=> UMP + Undecaprenyl-diphospho-N-acetylmuramoyl-L-alanyl-D-glutamyl-meso-2,6-diaminopimeloyl-D-alanyl-D-alanine (R05630, EC 2.7.8.13). Catalysed by phospho-N-acetylmuramoyl-pentapeptide-transferase: FHY55_14265.
  Undecaprenyl-diphospho-N-acetylmuramoyl-L-alanyl-D-glutamyl-meso-2,6-diaminopimeloyl-D-alanyl-D-alanine <=> Undecaprenyl-diphospho-N-acetylmuramoyl-(N-acetylglucosamine)-L-alanyl-D-glutamyl-meso-2,6-diaminopimeloyl-D-alanyl-D-alanine. Undecaprenyl-diphospho-N-acetylmuramoyl-L-alanyl-D-glutamyl-meso-2,6-diaminopimeloyl-D-alanyl-D-alanine + UDP-N-acetyl-alpha-D-glucosamine <=> Undecaprenyl-diphospho-N-acetylmuramoyl-(N-acetylglucosamine)-L-alanyl-D-glutamyl-meso-2,6-diaminopimeloyl-D-alanyl-D-alanine + UDP (R05032, EC 2.4.1.227). Catalysed by UDP-N-acetylglucosamine--N-acetylmuramyl-(pentapeptide) pyrophosphoryl-undecaprenol N-acetylglucosamine transferase: FHY55_08285.
  UDP-glucose <=> D-Glucose 1-phosphate. UDP-glucose + H2O <=> UMP + D-Glucose 1-phosphate (R00287, EC 3.6.1.9). Catalysed by nucleoside triphosphate diphosphatase: mazG.
  Sucrose <=> D-Glucose + D-Fructose. Sucrose + H2O <=> D-Fructose + D-Glucose (R00801, EC 3.2.1.20). Catalysed by alpha-glucosidase: FHY55_11400, FHY55_14015.
  Sucrose <=> D-Glucose 1-phosphate. Sucrose + Orthophosphate <=> D-Fructose + D-Glucose 1-phosphate (R00803, EC 2.4.1.7). Catalysed by sucrose phosphorylase: FHY55_16455.
  Cellobiose <=> D-Glucose. Cellobiose + H2O <=> 2 D-Glucose (R00306, EC 3.2.1.21). Catalysed by beta-glucosidase: FHY55_11375.
  Cellodextrin <=> Cellobiose. Cellodextrin + (n-2) H2O <=> (n-2) D-Glucose + Cellobiose (R02887, EC 3.2.1.21). Catalysed by beta-glucosidase: FHY55_11375.
  beta-D-Glucoside <=> D-Glucose. beta-D-Glucoside + H2O <=> D-Glucose + ROH (R03527, EC 3.2.1.21). Catalysed by beta-glucosidase: FHY55_11375.
  D-Glucuronolactone <=> D-Glucarate. D-Glucuronolactone + NAD+ + 2 H2O <=> D-Glucarate + NADH + H+ (R02957, EC 1.2.1.3). Catalysed by aldehyde dehydrogenase (NAD+): FHY55_06050, FHY55_16375.
  D-Glucarate <=> 5-Dehydro-4-deoxy-D-glucarate. D-Glucarate <=> 5-Dehydro-4-deoxy-D-glucarate + H2O (R02752, EC 4.2.1.40). Catalysed by glucarate dehydratase: FHY55_19050.
  5-Dehydro-4-deoxy-D-glucarate <=> 2,5-Dioxopentanoate. 5-Dehydro-4-deoxy-D-glucarate <=> 2,5-Dioxopentanoate + H2O + CO2 (R02279, EC 4.2.1.41). Catalysed by 5-dehydro-4-deoxyglucarate dehydratase: FHY55_19065.
  D-Glucarate <=> 2-Dehydro-3-deoxy-D-glucarate. D-Glucarate <=> 2-Dehydro-3-deoxy-D-glucarate + H2O (R08056, EC 4.2.1.40). Catalysed by glucarate dehydratase: FHY55_19050.
  2-Dehydro-3-deoxy-L-arabinonate <=> 2,5-Dioxopentanoate. 2-Dehydro-3-deoxy-L-arabinonate <=> 2,5-Dioxopentanoate + H2O (R02278, EC 4.2.1.43). Catalysed by 2-keto-3-deoxy-L-arabinonate dehydratase: FHY55_19120.
  L-Arabinonate <=> 2-Dehydro-3-deoxy-L-arabinonate. L-Arabinonate <=> 2-Dehydro-3-deoxy-L-arabinonate + H2O (R02522, EC 4.2.1.25). Catalysed by L-arabonate dehydrase: FHY55_19135.
  O-Succinyl-L-homoserine <=> L-Homocysteine. O-Succinyl-L-homoserine + Hydrogen sulfide <=> L-Homocysteine + Succinate (R01288, EC 2.5.1.-). Catalysed by O-succinylhomoserine sulfhydrylase: metZ (FHY55_14765).
  Indole-3-acetaldehyde <=> Indole-3-acetate. Indole-3-acetaldehyde + NAD+ + H2O <=> Indole-3-acetate + NADH + H+ (R02678, EC 1.2.1.3). Catalysed by aldehyde dehydrogenase (NAD+): FHY55_06050, FHY55_16375.
  (Indol-3-yl)acetamide <=> Indole-3-acetate. (Indol-3-yl)acetamide + H2O <=> Indole-3-acetate + Ammonia (R03096, EC 3.5.1.4). Catalysed by amidase: FHY55_08175, FHY55_15885.
  Benzoyl-CoA <=> Benzoate. ATP + Benzoate + CoA <=> AMP + Diphosphate + Benzoyl-CoA (R01422, EC 6.2.1.25). Catalysed by 4-hydroxybenzoate-CoA ligase: FHY55_19220.
  4-Hydroxybenzoyl-CoA <=> 4-Hydroxybenzoate. ATP + 4-Hydroxybenzoate + CoA <=> AMP + Diphosphate + 4-Hydroxybenzoyl-CoA (R01300, EC 6.2.1.27). Catalysed by 4-hydroxybenzoate-CoA ligase: FHY55_19220.
  4-Hydroxybenzoyl-CoA <=> 4-Hydroxybenzoate. 4-Hydroxybenzoyl-CoA + H2O <=> 4-Hydroxybenzoate + CoA (R01301, EC 3.1.2.23). Catalysed by 4-hydroxybenzoyl-CoA thioesterase: FHY55_19190, FHY55_19280.
  Phenylacetyl-CoA <=> Phenylacetic acid. Phenylacetyl-CoA + H2O <=> Phenylacetic acid + CoA (R09840, EC 3.1.2.-). Catalysed by acyl-CoA thioesterase: paaI (FHY55_14460).
  3-Oxoadipyl-CoA <=> 3-Oxoadipate. Succinyl-CoA + 3-Oxoadipate <=> Succinate + 3-Oxoadipyl-CoA (R02990, EC 2.8.3.6). Catalysed by 3-oxoadipate CoA-transferase, alpha subunit: FHY55_13135; 3-oxoadipate CoA-transferase, beta subunit: FHY55_13130.
  L-Formylkynurenine <=> Formylanthranilate. L-Formylkynurenine + H2O <=> Formylanthranilate + L-Alanine (R03936, EC 3.7.1.3). Catalysed by kynureninase: kynU.
  Formylanthranilate <=> Anthranilate. Formylanthranilate + H2O <=> Formate + Anthranilate (R00988, EC 3.5.1.9). Catalysed by arylformamidase: FHY55_16380.
  Anthranilate <=> L-Kynurenine. L-Kynurenine + H2O <=> Anthranilate + L-Alanine (R00987, EC 3.7.1.3). Catalysed by kynureninase: kynU.
  3-Hydroxyanthranilate <=> Cinnavalininate. 2 3-Hydroxyanthranilate + 4 Oxygen <=> Cinnavalininate + 2 Superoxide + 2 Hydrogen peroxide + 2 H+ (R02670, EC 1.11.1.21, 1.11.1.6). Catalysed by catalase: FHY55_03455; catalase-peroxidase: katG.
  Nicotinate D-ribonucleotide <=> Nicotinate. Nicotinate D-ribonucleotide + Diphosphate + ADP + Orthophosphate <=> Nicotinate + 5-Phospho-alpha-D-ribose 1-diphosphate + ATP + H2O + H+ (R01724, EC 6.3.4.21). Catalysed by nicotinate phosphoribosyltransferase: pncB (FHY55_18615).
  Nicotinate <=> Nicotinamide. Nicotinamide + H2O <=> Nicotinate + Ammonia (R01268, EC 3.5.1.19). Catalysed by nicotinamidase/pyrazinamidase: pncA (FHY55_18625).
  Nicotinate D-ribonucleotide <=> Deamino-NAD+. Deamino-NAD+ + H2O <=> AMP + Nicotinate D-ribonucleotide (R03004, EC 3.6.1.22, 3.6.1.9). Catalysed by NAD+ diphosphatase: nudC (FHY55_02930); nucleoside triphosphate diphosphatase: mazG.
  Nicotinate D-ribonucleotide <=> Nicotinate D-ribonucleoside. Nicotinate D-ribonucleotide + H2O <=> Nicotinate D-ribonucleoside + Orthophosphate (R03346, EC 3.1.3.5). Catalysed by 5'/3'-nucleotidase: surE; 5'-nucleotidase / UDP-sugar diphosphatase: FHY55_03785.
  Nicotinate D-ribonucleoside <=> Nicotinate. Nicotinate D-ribonucleoside + Orthophosphate <=> Nicotinate + alpha-D-Ribose 1-phosphate + H+ (R02295, EC 2.4.2.1). Catalysed by purine-nucleoside phosphorylase: FHY55_19930; purine-nucleoside phosphorylase: deoD.
  NAD+ <=> NADP+. ATP + NAD+ <=> ADP + NADP+ (R00104, EC 2.7.1.23). Catalysed by NAD+ kinase: FHY55_18530.
  NAD+ <=> Nicotinamide. NAD+ + Histone N6-acetyl-L-lysine + H2O <=> Nicotinamide + Histone-L-lysine + O-Acetyl-ADP-ribose + H+ (R10633, EC 2.3.1.286). Catalysed by NAD-dependent protein deacetylase/lipoamidase: FHY55_07330.
  NAD+ <=> Nicotinamide. NAD+ + Protein N6-acetyl-L-lysine + H2O <=> Nicotinamide + Protein lysine + O-Acetyl-ADP-ribose + H+ (R10634, EC 2.3.1.286). Catalysed by NAD-dependent protein deacetylase/lipoamidase: FHY55_07330.
  NAD+ <=> NADP+. NADPH + NAD+ + H+ <=> NADP+ + NADH + H+ (R13176, EC 7.1.1.1). Catalysed by proton-translocating NAD(P)+ transhydrogenase subunit alpha: FHY55_08485; proton-translocating NAD(P)+ transhydrogenase subunit beta: FHY55_08490.
  dGDP <=> dGTP. dGTP + Pyruvate <=> dGDP + Phosphoenolpyruvate (R01858, EC 2.7.1.40). Catalysed by pyruvate kinase: pyk.
  dGDP <=> dGMP. ATP + dGMP <=> ADP + dGDP (R02090, EC 2.7.4.8). Catalysed by guanylate kinase: FHY55_11800.
  dCDP <=> dCMP. ATP + dCMP <=> ADP + dCDP (R01665, EC 2.7.4.25). Catalysed by CMP/dCMP kinase: FHY55_04415.
  2-(alpha-D-Mannosyl)-3-phosphoglycerate <=> 2-O-(alpha-D-Mannosyl)-D-glycerate. 2-(alpha-D-Mannosyl)-3-phosphoglycerate + H2O <=> 2-O-(alpha-D-Mannosyl)-D-glycerate + Orthophosphate (R05790, EC 3.1.3.70). Catalysed by mannosyl-3-phosphoglycerate phosphatase: FHY55_16445.
  L-Alanine <=> Pyruvate. L-Alanine + NAD+ + H2O <=> Pyruvate + Ammonia + NADH + H+ (R00396, EC 1.4.1.1). Catalysed by alanine dehydrogenase: ald (FHY55_06310).
  L-Alanine <=> D-Alanine (R00401, EC 5.1.1.1). Catalysed by alanine racemase: alr (FHY55_13495).
  2,3-Dihydroxytoluene <=> 2-Hydroxy-6-keto-2,4-heptadienoate. 2,3-Dihydroxytoluene + Oxygen <=> 2-Hydroxy-6-keto-2,4-heptadienoate (R04089, EC 1.13.11.2). Catalysed by catechol 2,3-dioxygenase: FHY55_19860.
  Formate <=> CO2. Formate + NAD+ <=> H+ + CO2 + NADH (R00519, EC 1.17.1.9). Catalysed by formate dehydrogenase major subunit: FHY55_05445; formate dehydrogenase beta subunit: FHY55_05440.
  4-Guanidinobutanamide <=> 4-Guanidinobutanoate. 4-Guanidinobutanamide + H2O <=> 4-Guanidinobutanoate + Ammonia (R03180, EC 3.5.1.4). Catalysed by amidase: FHY55_08175, FHY55_15885.
  D-Arginine <=> 5-Guanidino-2-oxopentanoate. D-Arginine + 2-Oxo acid <=> 5-Guanidino-2-oxopentanoate + D-Amino acid (R02924, EC 2.6.1.21). Catalysed by D-alanine transaminase: FHY55_17980.
  Indole <=> L-Tryptophan. L-Serine + Indole <=> L-Tryptophan + H2O (R00674, EC 4.2.1.20). Catalysed by tryptophan synthase alpha chain: FHY55_17065; tryptophan synthase beta chain: trpB.
  3-Dehydroshikimate <=> Shikimate. Shikimate + NAD+ <=> 3-Dehydroshikimate + NADH + H+ (R06847, EC 1.1.1.24). Catalysed by quinate/shikimate dehydrogenase (NAD+): FHY55_04795.
  Pyridoxal phosphate <=> Pyridoxamine phosphate. Pyridoxamine phosphate + H2O + Oxygen <=> Pyridoxal phosphate + Ammonia + Hydrogen peroxide (R00277, EC 1.4.3.5). Catalysed by pyridoxamine 5'-phosphate oxidase: pdxH.
  2-Dehydro-3-deoxy-D-gluconate <=> (4S)-4,6-Dihydroxy-2,5-dioxohexanoate. 2-Dehydro-3-deoxy-D-gluconate + NAD+ <=> (4S)-4,6-Dihydroxy-2,5-dioxohexanoate + NADH + H+ (R01542, EC 1.1.1.127). Catalysed by 2-dehydro-3-deoxy-D-gluconate 5-dehydrogenase: kduD (FHY55_04595).
  O-Phospho-L-serine <=> L-Cysteine. O-Phospho-L-serine + Hydrogen sulfide <=> L-Cysteine + Orthophosphate (R07274, EC 2.5.1.47). Catalysed by cysteine synthase: FHY55_13025.
  Thymine <=> Thymidine. Thymidine + Orthophosphate <=> Thymine + 2-Deoxy-D-ribose 1-phosphate (R01570, EC 2.4.2.4). Catalysed by thymidine phosphorylase: FHY55_05085.
  Thymidine <=> dTMP. ATP + Thymidine <=> ADP + dTMP (R01567, EC 2.7.1.21). Catalysed by thymidine kinase: FHY55_17250.
  dTTP <=> dTMP. dTTP + H2O <=> dTMP + Diphosphate (R11323, EC 3.6.1.9). Catalysed by nucleoside triphosphate diphosphatase: mazG.
  Thymidine <=> dTMP. dTMP + H2O <=> Thymidine + Orthophosphate (R01569, EC 3.1.3.5, 3.1.3.89). Catalysed by 5'/3'-nucleotidase: surE; 5'-nucleotidase: FHY55_01660; 5'-nucleotidase / UDP-sugar diphosphatase: FHY55_03785.
  3-Hydroxypimeloyl-CoA <=> 3-Oxopimeloyl-CoA. 3-Hydroxypimeloyl-CoA + NAD+ <=> 3-Oxopimeloyl-CoA + NADH + H+ (R05305, EC 1.1.1.35). Catalysed by 3-hydroxyacyl-CoA dehydrogenase / enoyl-CoA hydratase / 3-hydroxybutyryl-CoA epimerase: FHY55_03695; 3-hydroxyacyl-CoA dehydrogenase: FHY55_13840, FHY55_14560.
  Biotin <=> Biotinyl-5'-AMP. ATP + Biotin <=> Diphosphate + Biotinyl-5'-AMP (R01074, EC 6.3.4.15). Catalysed by BirA family transcriptional regulator, biotin operon repressor / biotin---[acetyl-CoA-carboxylase] ligase: FHY55_09270.
  Biotinyl-5'-AMP <=> Holo-[carboxylase]. Biotinyl-5'-AMP + Apo-[carboxylase] <=> AMP + Holo-[carboxylase] (R05145, EC 6.3.4.15). Catalysed by BirA family transcriptional regulator, biotin operon repressor / biotin---[acetyl-CoA-carboxylase] ligase: FHY55_09270.
  (S)-Allantoin <=> (R)(-)-Allantoin (R03925, EC 5.1.99.3). Catalysed by allantoin racemase: FHY55_16735.
  Allantoate <=> (S)-Ureidoglycine. Allantoate + H2O <=> (S)-Ureidoglycine + Ammonia + CO2 (R02423, EC 3.5.3.9). Catalysed by allantoate deiminase: FHY55_01840.
  (S)-Ureidoglycine <=> (S)-Ureidoglycolate. (S)-Ureidoglycine + H2O <=> (S)-Ureidoglycolate + Ammonia (R05554, EC 3.5.3.26). Catalysed by (S)-ureidoglycine aminohydrolase: FHY55_06260.
  (S)-Ureidoglycolate <=> Urea. (S)-Ureidoglycolate <=> Glyoxylate + Urea (R00776, EC 4.3.2.3). Catalysed by ureidoglycolate lyase: FHY55_04765.
  Urea <=> HCO3-. Urea + 2 H2O <=> HCO3- + 2 Ammonia (R13420, EC 3.5.1.5). Catalysed by urease subunit alpha: ureC (FHY55_06185); urease subunit beta: FHY55_06210; urease subunit gamma: FHY55_06215.
  HCO3- <=> CO2. HCO3- + H+ <=> CO2 + H2O (R10092, EC 4.2.1.1). Catalysed by carbonic anhydrase: FHY55_03595.
  Maltose <=> D-Glucose. Maltose + H2O <=> 2 D-Glucose (R00028, EC 3.2.1.20). Catalysed by alpha-glucosidase: FHY55_11400, FHY55_14015.
  4a-Hydroxytetrahydrobiopterin <=> Dihydrobiopterin. 4a-Hydroxytetrahydrobiopterin <=> Dihydrobiopterin + H2O (R04734, EC 4.2.1.96). Catalysed by 4a-hydroxytetrahydrobiopterin dehydratase: FHY55_19820.
  Tetrahydrobiopterin <=> 7,8-Dihydrobiopterin. Tetrahydrobiopterin + NADP+ <=> 7,8-Dihydrobiopterin + NADPH + H+ (R11765, EC 1.5.1.3). Catalysed by dihydrofolate reductase: FHY55_07230.
  Naringenin <=> Naringenin 7-O-beta-D-glucoside. Naringenin 7-O-beta-D-glucoside + H2O <=> Naringenin + beta-D-Glucose (R13081, EC 3.2.1.21). Catalysed by beta-glucosidase: FHY55_11375.
  Tyramine <=> 4-Hydroxyphenylacetaldehyde. Tyramine + H2O + Oxygen <=> 4-Hydroxyphenylacetaldehyde + Ammonia + Hydrogen peroxide (R02382, EC 1.4.3.21). Catalysed by primary-amine oxidase: FHY55_15835.
  1,3-Diaminopropane <=> 3-Aminopropanal. 1,3-Diaminopropane + Oxygen + H2O <=> 3-Aminopropanal + Ammonia + Hydrogen peroxide (R03139, EC 1.4.3.21). Catalysed by primary-amine oxidase: FHY55_15835.
  Ectoine <=> 5-Hydroxyectoine. Ectoine + 2-Oxoglutarate + Oxygen <=> 5-Hydroxyectoine + Succinate + CO2 (R08050, EC 1.14.11.55). Catalysed by ectoine hydroxylase: thpD (FHY55_00400).
  (S)-4-Hydroxymandelonitrile <=> Dhurrin. Dhurrin + H2O <=> (S)-4-Hydroxymandelonitrile + beta-D-Glucose (R10035, EC 3.2.1.21). Catalysed by beta-glucosidase: FHY55_11375.
  2-Hydroxy-5-carboxymethylmuconate semialdehyde <=> 5-Carboxymethyl-2-hydroxymuconate. 2-Hydroxy-5-carboxymethylmuconate semialdehyde + NADP+ + H2O <=> 5-Carboxymethyl-2-hydroxymuconate + NADPH + H+ (R04419, EC 1.1.1.312). Catalysed by 2-hydroxy-4-carboxymuconate semialdehyde hemiacetal dehydrogenase: FHY55_07575.
  Formaldehyde <=> S-(Hydroxymethyl)glutathione. Glutathione + Formaldehyde <=> S-(Hydroxymethyl)glutathione (R06982, EC 4.4.1.22). Catalysed by S-(hydroxymethyl)glutathione synthase: gfa (FHY55_11710).
  S-(Hydroxymethyl)glutathione <=> S-Formylglutathione. S-(Hydroxymethyl)glutathione + NAD+ <=> S-Formylglutathione + NADH + H+ (R06983, EC 1.1.1.284). Catalysed by S-(hydroxymethyl)glutathione dehydrogenase / alcohol dehydrogenase: FHY55_03640, FHY55_04290, FHY55_11665.
  S-Formylglutathione <=> Formate. S-Formylglutathione + H2O <=> Formate + Glutathione (R00527, EC 3.1.2.12). Catalysed by S-formylglutathione hydrolase: fghA (FHY55_05135), fghA (FHY55_11660).
  N-Methyl-L-glutamate <=> Formaldehyde. N-Methyl-L-glutamate + Acceptor + H2O <=> L-Glutamate + Formaldehyde + Reduced acceptor (R00609, EC 1.5.99.5). Catalysed by methylglutamate dehydrogenase subunit A: FHY55_13590; methylglutamate dehydrogenase subunit B: FHY55_13575; methylglutamate dehydrogenase subunit C: FHY55_13570.
  D-Galacturonate <=> D-Galactaro-1,5-lactone. D-Galacturonate + NAD+ <=> D-Galactaro-1,5-lactone + NADH + H+ (R10841, EC 1.1.1.203). Catalysed by uronate dehydrogenase: FHY55_16845, FHY55_18995.
  Molybdoenzyme molybdenum cofactor <=> Guanylyl molybdenum cofactor. Molybdoenzyme molybdenum cofactor + GTP <=> Guanylyl molybdenum cofactor + Diphosphate (R11581, EC 2.7.7.77). Catalysed by molybdenum cofactor guanylyltransferase: mobA (FHY55_02170).
  Molybdoenzyme molybdenum cofactor <=> Cytidylyl molybdenum cofactor. Molybdoenzyme molybdenum cofactor + CTP <=> Cytidylyl molybdenum cofactor + Diphosphate (R11582, EC 2.7.7.76). Catalysed by molybdenum cofactor cytidylyltransferase: FHY55_10825, FHY55_13200.
  Dopamine <=> 3,4-Dihydroxyphenylacetaldehyde. Dopamine + H2O + Oxygen <=> 3,4-Dihydroxyphenylacetaldehyde + Ammonia + Hydrogen peroxide (R04300, EC 1.4.3.21). Catalysed by primary-amine oxidase: FHY55_15835.
  5-Oxoproline <=> L-Glutamate. ATP + 5-Oxoproline + 2 H2O <=> ADP + Orthophosphate + L-Glutamate (R00251, EC 3.5.2.9). Catalysed by 5-oxoprolinase (ATP-hydrolysing) subunit A: FHY55_19235; 5-oxoprolinase (ATP-hydrolysing) subunit C: FHY55_19230.
  Propanoate <=> Propanoyl-CoA. ATP + Propanoate + CoA <=> AMP + Diphosphate + Propanoyl-CoA (R00925, EC 6.2.1.1, 6.2.1.17). Catalysed by acetyl-CoA synthetase: acs; propionyl-CoA synthetase: FHY55_05060.
  Propanoate <=> Propanoyl phosphate. ATP + Propanoate <=> ADP + Propanoyl phosphate (R01353, EC 2.7.2.1). Catalysed by acetate kinase: FHY55_07985.
  D-Tagatose 6-phosphate <=> D-Tagatose 1,6-bisphosphate. D-Tagatose 6-phosphate + ATP <=> D-Tagatose 1,6-bisphosphate + ADP (R03236, EC 2.7.1.11). Catalysed by 6-phosphofructokinase 2: FHY55_18485.
  D-Tagatose 6-phosphate <=> D-Tagatose 1,6-bisphosphate. CTP + D-Tagatose 6-phosphate <=> CDP + D-Tagatose 1,6-bisphosphate (R03237, EC 2.7.1.11). Catalysed by 6-phosphofructokinase 2: FHY55_18485.
  D-Tagatose 6-phosphate <=> D-Tagatose 1,6-bisphosphate. UTP + D-Tagatose 6-phosphate <=> UDP + D-Tagatose 1,6-bisphosphate (R03238, EC 2.7.1.11). Catalysed by 6-phosphofructokinase 2: FHY55_18485.
  D-Tagatose 6-phosphate <=> D-Tagatose 1,6-bisphosphate. ITP + D-Tagatose 6-phosphate <=> IDP + D-Tagatose 1,6-bisphosphate (R03239, EC 2.7.1.11). Catalysed by 6-phosphofructokinase 2: FHY55_18485.
  myo-Inositol 4-phosphate <=> myo-Inositol. myo-Inositol 4-phosphate + H2O <=> myo-Inositol + Orthophosphate (R01186, EC 3.1.3.25). Catalysed by myo-inositol-1(or 4)-monophosphatase: FHY55_00480, FHY55_16210.
  4-Aminobutyraldehyde <=> 4-Aminobutanoate. 4-Aminobutyraldehyde + NADP+ + H2O <=> 4-Aminobutanoate + NADPH + H+ (R01986, EC 1.2.1.3). Catalysed by aldehyde dehydrogenase (NAD+): FHY55_06050, FHY55_16375.
  4-Aminobutyraldehyde <=> 4-Aminobutanoate. 4-Aminobutyraldehyde + NAD+ + H2O <=> 4-Aminobutanoate + NADH + H+ (R02549, EC 1.2.1.3). Catalysed by aldehyde dehydrogenase (NAD+): FHY55_06050, FHY55_16375.
  N-Methylputrescine <=> 1-Methylpyrrolinium. N-Methylputrescine + Oxygen + H+ <=> 1-Methylpyrrolinium + Hydrogen peroxide + Ammonia (R04027, EC 1.4.3.21). Catalysed by primary-amine oxidase: FHY55_15835.
  5-Hydroxy-N-formylkynurenine <=> 5-Hydroxykynurenine. 5-Hydroxy-N-formylkynurenine + H2O <=> 5-Hydroxykynurenine + Formate (R04911, EC 3.5.1.9). Catalysed by arylformamidase: FHY55_16380.
  3,4-Dihydroxymandelaldehyde <=> 3,4-Dihydroxyphenylethyleneglycol. 3,4-Dihydroxyphenylethyleneglycol + NAD+ <=> 3,4-Dihydroxymandelaldehyde + NADH + H+ (R04880, EC 1.1.1.1). Catalysed by S-(hydroxymethyl)glutathione dehydrogenase / alcohol dehydrogenase: FHY55_03640, FHY55_04290, FHY55_11665.
  Creatine <=> Sarcosine. Creatine + H2O <=> Sarcosine + Urea (R01566, EC 3.5.3.3). Catalysed by creatinase: FHY55_04750.
  L-Glutamate 5-semialdehyde <=> L-Glutamate. L-Glutamate 5-semialdehyde + NAD+ + H2O <=> L-Glutamate + NADH + H+ (R00245, EC 1.2.1.88). Catalysed by RHH-type transcriptional regulator, proline utilization regulon repressor / proline dehydrogenase / delta 1-pyrroline-5-carboxylate dehydrogenase: FHY55_06810.
  3'-Phosphoadenylyl sulfate <=> Adenylyl sulfate. 3'-Phosphoadenylyl sulfate + H2O <=> Adenylyl sulfate + Orthophosphate (R00508, EC 3.1.3.7). Catalysed by 3'(2'), 5'-bisphosphate nucleotidase: cysQ (FHY55_01190).
  Parapyruvate <=> Pyruvate. Parapyruvate <=> 2 Pyruvate (R00008, EC 4.1.3.17). Catalysed by 4-hydroxy-4-methyl-2-oxoglutarate aldolase: FHY55_05150, ligK (FHY55_07545).
  D-Galactose <=> D-Galactono-1,4-lactone. D-Galactose + NAD+ <=> D-Galactono-1,4-lactone + NADH + H+ (R01094, EC 1.1.1.48). Catalysed by D-galactose 1-dehydrogenase: FHY55_19130.
  D-Galactose <=> D-Galactono-1,4-lactone. D-Galactose + NADP+ <=> D-Galactono-1,4-lactone + NADPH + H+ (R01097, EC 1.1.1.48). Catalysed by D-galactose 1-dehydrogenase: FHY55_19130.
  sn-Glycerol 3-phosphate <=> Glycerone phosphate. sn-Glycerol 3-phosphate + NAD+ <=> Glycerone phosphate + NADH + H+ (R00842, EC 1.1.1.94). Catalysed by glycerol-3-phosphate dehydrogenase (NAD(P)+): FHY55_01710.
  sn-Glycerol 3-phosphate <=> Glycerone phosphate. sn-Glycerol 3-phosphate + NADP+ <=> Glycerone phosphate + NADPH + H+ (R00844, EC 1.1.1.94). Catalysed by glycerol-3-phosphate dehydrogenase (NAD(P)+): FHY55_01710.
  sn-Glycerol 3-phosphate <=> Glycerol. ATP + Glycerol <=> ADP + sn-Glycerol 3-phosphate (R00847, EC 2.7.1.30). Catalysed by glycerol kinase: FHY55_08845, glpK (FHY55_12395).
  sn-Glycerol 3-phosphate <=> Glycerone phosphate. sn-Glycerol 3-phosphate + FAD <=> Glycerone phosphate + FADH2 (R00848, EC 1.1.5.3). Catalysed by glycerol-3-phosphate dehydrogenase: FHY55_12440.
  sn-Glycerol 3-phosphate <=> 1-Acyl-sn-glycerol 3-phosphate. Acyl phosphate + sn-Glycerol 3-phosphate <=> 1-Acyl-sn-glycerol 3-phosphate + Orthophosphate (R12241, EC 2.3.1.275). Catalysed by acyl phosphate:glycerol-3-phosphate acyltransferase: plsY (FHY55_00575).
  1,2-Diacyl-sn-glycerol <=> Phosphatidate. ATP + 1,2-Diacyl-sn-glycerol <=> ADP + Phosphatidate (R02240, EC 2.7.1.107). Catalysed by diacylglycerol kinase (ATP): FHY55_18820.
  N-Acetyl-D-glucosamine 6-phosphate <=> D-Glucosamine 6-phosphate. N-Acetyl-D-glucosamine 6-phosphate + H2O <=> D-Glucosamine 6-phosphate + Acetate (R02059, EC 3.5.1.25). Catalysed by N-acetylglucosamine-6-phosphate deacetylase: nagA (FHY55_01990).
  CDP-diacylglycerol <=> Phosphatidylglycerophosphate. CDP-diacylglycerol + sn-Glycerol 3-phosphate <=> CMP + Phosphatidylglycerophosphate (R01801, EC 2.7.8.5). Catalysed by CDP-diacylglycerol---glycerol-3-phosphate 3-phosphatidyltransferase: pgsA (FHY55_00640).
  Phosphatidylglycerophosphate <=> Phosphatidylglycerol. Phosphatidylglycerophosphate + H2O <=> Phosphatidylglycerol + Orthophosphate (R02029, EC 3.1.3.27). Catalysed by phosphatidylglycerophosphatase A: FHY55_10750.
  D-Glucose 6-phosphate <=> D-Glucose. ATP + D-Glucose <=> ADP + D-Glucose 6-phosphate (R00299, EC 2.7.1.2). Catalysed by glucokinase: FHY55_11370.
  D-Glucose 6-phosphate <=> D-Fructose 6-phosphate (R00771, EC 5.3.1.9). Catalysed by glucose-6-phosphate isomerase: FHY55_09615.
  D-Ornithine <=> 5-Amino-2-oxopentanoic acid. D-Ornithine + 2-Oxo acid <=> 5-Amino-2-oxopentanoic acid + D-Amino acid (R02459, EC 2.6.1.21). Catalysed by D-alanine transaminase: FHY55_17980.
  Glutathione <=> Cys-Gly. Glutathione + H2O <=> Cys-Gly + L-Glutamate (R00494, EC 3.4.19.13). Catalysed by gamma-glutamyltranspeptidase / glutathione hydrolase: FHY55_00030, ggt (FHY55_00070), FHY55_13960.
  Cys-Gly <=> Glycine + L-Cysteine. Cys-Gly + H2O <=> L-Cysteine + Glycine (R00899, EC 3.4.11.1, 3.4.11.2). Catalysed by leucyl aminopeptidase: FHY55_03605, FHY55_09045; aminopeptidase N: pepN (FHY55_08455).
  Glutathione <=> (5-L-Glutamyl)-L-amino acid. Glutathione + L-Amino acid <=> Cys-Gly + (5-L-Glutamyl)-L-amino acid (R01262, EC 2.3.2.2). Catalysed by gamma-glutamyltranspeptidase / glutathione hydrolase: FHY55_00030, ggt, FHY55_13960.
  Glutathione <=> R-S-Glutathione. RX + Glutathione <=> Halide + R-S-Glutathione (R03522, EC 2.5.1.18). Catalysed by glutathione S-transferase: FHY55_00065, FHY55_00730, FHY55_01060, FHY55_02945, FHY55_03725, FHY55_13225, FHY55_16775, FHY55_17100.
  R-S-Glutathione <=> R-S-Cysteinylglycine. R-S-Glutathione + H2O <=> R-S-Cysteinylglycine + L-Glutamate (R03916, EC 2.3.2.2). Catalysed by gamma-glutamyltranspeptidase / glutathione hydrolase: FHY55_00030, ggt, FHY55_13960.
  R-S-Cysteinylglycine <=> S-Substituted L-cysteine. R-S-Cysteinylglycine + H2O <=> S-Substituted L-cysteine + Glycine (R04951, EC 3.4.11.1, 3.4.11.2). Catalysed by leucyl aminopeptidase: FHY55_03605, FHY55_09045; aminopeptidase N: pepN.
  Glutathione disulfide <=> Glutathione. 2 Glutathione + NADP+ <=> Glutathione disulfide + NADPH + H+ (R00115, EC 1.8.1.7). Catalysed by glutathione reductase (NADPH): gorA (FHY55_15490).
  Glutathione <=> 5-Oxoproline + Cys-Gly. Glutathione <=> Cys-Gly + 5-Oxoproline (R11861, EC 4.3.2.7). Catalysed by glutathione-specific gamma-glutamylcyclotransferase: FHY55_19955.
  Glutathione disulfide <=> Glutathione. 2 Glutathione + ROOH <=> Glutathione disulfide + H2O + ROH (R12578, EC 1.11.1.27). Catalysed by glutaredoxin/glutathione-dependent peroxiredoxin: FHY55_19815.
  L-Fucose <=> L-Fucono-1,5-lactone. L-Fucose + NAD+ <=> L-Fucono-1,5-lactone + NADH + H+ (R08926, EC 1.1.1.122). Catalysed by D-threo-aldose 1-dehydrogenase: FHY55_04610.
  L-Fucono-1,5-lactone <=> L-Fuconate. L-Fucono-1,5-lactone + H2O <=> L-Fuconate (R10689, EC 3.1.1.120). Catalysed by L-fucono-1,5-lactonase: FHY55_04600.
  Peptide <=> L-Proline. Peptide + H2O <=> L-Proline + Peptide (R00135, EC 3.4.11.5). Catalysed by proline iminopeptidase: pip (FHY55_01295).
  (R)-Malate <=> Pyruvate. (R)-Malate + NAD+ <=> Pyruvate + CO2 + NADH + H+ (R00215, EC 1.1.1.83). Catalysed by tartrate dehydrogenase/decarboxylase / D-malate dehydrogenase: FHY55_16025.
  4-Carboxy-4-hydroxy-2-oxoadipate <=> Oxaloacetate. 4-Carboxy-4-hydroxy-2-oxoadipate <=> Oxaloacetate + Pyruvate (R00350, EC 4.1.3.17). Catalysed by 4-hydroxy-4-methyl-2-oxoglutarate aldolase: FHY55_05150, ligK.
  4-Hydroxy-2-oxoglutarate <=> Glyoxylate. 4-Hydroxy-2-oxoglutarate <=> Pyruvate + Glyoxylate (R00470, EC 4.1.3.42). Catalysed by 2-dehydro-3-deoxyphosphogluconate aldolase / (4S)-4-hydroxy-2-oxoglutarate aldolase: eda.
  ITP <=> IMP. ITP + H2O <=> IMP + Diphosphate (R00720, EC 3.6.1.66). Catalysed by XTP/dITP diphosphohydrolase: rdgB; nucleoside triphosphate diphosphatase: mazG.
  ITP <=> IDP. ATP + IDP <=> ADP + ITP (R00722, EC 2.7.4.6). Catalysed by nucleoside-diphosphate kinase: FHY55_13160.
  Ethanol <=> Acetaldehyde. Ethanol + NAD+ <=> Acetaldehyde + NADH + H+ (R00754, EC 1.1.1.1). Catalysed by S-(hydroxymethyl)glutathione dehydrogenase / alcohol dehydrogenase: FHY55_03640, FHY55_04290, FHY55_11665.

Name of this pathway: Metabolic pathways - Oceanicola sp. D3
KEGG pathway ocd01100
